AGORA2 Clostridium perfringens str 13: Pyrimidine catabolism
Organism: Clostridium perfringens str 13
18 reactions and 22 genes.

1. ATP:2-deoxy-5-hydroxymethylcytidine-5-diphosphate phosphotransferase (2DOHMC5DPT)
   2-Deoxy-5-hydroxymethylcytidine-5-diphosphate + ATP <-> 2-Deoxy-5-hydroxymethylcytidine-5-triphosphate + ADP  (cytosol)
   Genes: WP_003451216.1

2. Cytosine Deaminase (CSND), EC 3.5.4.1
   cytosine + Water + proton -> Ammonium + uracil  (cytosol)
   Genes: codA [WP_011010014.1] or CPE_RS04175

3. Pyrimidine-Nucleoside Phosphorylase (Uracil) (PYNP2r), EC 2.4.2.2, 2.4.2.3
   hydrogenphosphate + Uridine <-> alpha-D-Ribose 1-phosphate + uracil  (cytosol)
   Genes: (WP_003478332.1 or CPE_RS09290) or (CPE_RS02340 or WP_003461217.1)

4. pyrimidine nucleoside phosphorylase cytosine (PYNP1r), EC 2.4.2.2
   cytosine + alpha-D-Ribose 1-phosphate <-> Cytidine + hydrogenphosphate  (cytosol)
   Genes: WP_003478332.1 or CPE_RS09290

5. Cytidine Deaminase (CYTD), EC 3.5.4.5
   Cytidine + Water + proton -> Ammonium + Uridine  (cytosol)
   Genes: (WP_011010215.1 or CPE_RS10345 or WP_011010726.1) or (CPE_RS09365 or WP_011010647.1)

6. dCMP deaminase irreversible (DCMPDAi)
   dCMP + Water + proton -> dUMP + Ammonium  (cytosol)
   Genes: CPE_RS05675

7. 5-Nucleotidase (dUMP) (NTD1), EC 3.1.3.5, 3.1.3.89
   dUMP + Water -> Deoxyuridine + hydrogenphosphate  (cytosol)
   Genes: CPE_RS10015 or CPE_RS10020

8. dCTP aminohydrolase (dUMP-forming) (DCTPAH)
   dCTP + 2 Water -> dUMP + Ammonium + Diphosphate  (cytosol)
   Genes: CPE_RS10345 or WP_011010215.1 or WP_011010726.1

9. NAD dependent dihydoorotic acid dehydrogenase (DHORDnad)
   (S)-dihydroorotate + Nicotinamide adenine dinucleotide -> proton + Nicotinamide adenine dinucleotide - reduced + Orotate  (cytosol)
   Genes: 195102.6.1250_11.peg or 195102.6.1251_10.peg

10. Dihydropyrimidinase (5, 6-Dihydrouracil) (DHPM1), EC 3.5.2.2
   5,6-dihydrouracil + Water -> N-carbamoyl-beta-alaninate + proton  (cytosol)
   Genes: CPE_RS06250

11. Dihydropyrimidinase (Dihydrothymine) (DHPM2), EC 3.5.2.2
   5,6-dihydrothymine + Water -> 3-Ureidoisobutyrate + proton  (cytosol)
   Genes: CPE_RS06250

12. DUTP Diphosphatase (DUTPDP), EC 3.6.1.-, 3.6.1.23, 3.6.1.9
   dUTP + Water -> dUMP + proton + Diphosphate  (cytosol)
   Genes: (CPE_RS03800 or CPE_RS07630) or (WP_011010311.1 or CPE_RS06260)

13. 5-Methylcytosine aminohydrolase (MCSNAH1r), EC 3.5.4.1
   5-Methylcytosine + Water + proton -> Ammonium + Thymine  (cytosol)
   Genes: CPE_RS04175 or codA [WP_011010014.1]

14. 5-Nucleotidase (UMP) (NTD2), EC 3.1.3.5
   Water + UMP -> hydrogenphosphate + Uridine  (cytosol)
   Genes: CPE_RS10015 or CPE_RS10020

15. 5-Nucleotidase (dCMP) (NTD3), EC 3.1.3.5, 3.1.3.89
   dCMP + Water -> Deoxycytidine + hydrogenphosphate  (cytosol)
   Genes: CPE_RS10020 or CPE_RS10015

16. Deoxycytidine Deaminase (DCYTD), EC 3.5.4.5
   Deoxycytidine + Water + proton -> Deoxyuridine + Ammonium  (cytosol)
   Genes: (CPE_RS10345 or WP_011010215.1 or WP_011010726.1) or (CPE_RS09365 or WP_011010647.1)

17. 5-Nucleotidase (CMP) (NTD4), EC 3.1.3.5, 3.1.3.91
   CMP + Water -> Cytidine + hydrogenphosphate  (cytosol)
   Genes: CPE_RS10015 or CPE_RS10020

18. 5-Nucleotidase (dTMP) (NTD5), EC 3.1.3.35, 3.1.3.5, 3.1.3.89
   dTMP + Water -> hydrogenphosphate + Thymidine  (cytosol)
   Genes: CPE_RS10020 or CPE_RS10015